Vitamin A metabolism in Helicobacter pylori Hp P 25d
Subsystem of AGORA2 Helicobacter pylori Hp P 25d, a genome-scale metabolic model of Helicobacter pylori Hp P 25d, version 2.01. It holds 4 reactions and 5 genes.
Reactions are grouped by the subsystem they have in other AGORA2 strains.

1. Retinol Dehydrogenase (All-Trans) (RDH1), EC 1.1.1.1, 1.1.1.105
   NAD+ + All-trans-Retinol <-> H+ + NADH + All-trans-Retinal  (cytoplasm)
   Genes: AYS40_RS00700 or AYS40_RS03790

2. Retinol Isomerase (11-Cis) (RETI1), EC 5.2.1.7
   All-trans-Retinol <-> 11-cis-retinol  (cytoplasm)
   Genes: WP_000161076.1

3. Long-Chain-Alcohol O-Fatty-Acyltransferase (HMR_6671), EC 2.3.1.75, 2.3.1.76, 2.3.1.135
   Palmitoyl-CoA (n-C16:0CoA) + 11-cis-retinol <-> 11-Cis-Retinyl-Palmitate + CoA  (cytoplasm)
   Genes: AYS40_RS06290 or WP_001191484.1

4. Acyl-CoA:retinol O-acyltransferase (RTNLAT)
   Acyl coenzyme A + All-trans-Retinol <-> Retinyl Ester + CoA + H+  (cytoplasm)
   Genes: AYS40_RS06290 or WP_001191484.1